Aminoacyl-tRNA biosynthesis in Ignavibacterium album (strain DSM 19864 / JCM 16511 / NBRC 101810 / Mat9-16)
Subsystem of Path2Models BMID000000142099, a genome-scale metabolic model of Ignavibacterium album (strain DSM 19864 / JCM 16511 / NBRC 101810 / Mat9-16). It holds 24 reactions and 25 genes.
The model assigns no subsystems; reactions are grouped by the KEGG pathway of their KEGG reaction, so a group may be only a fragment of its pathway. Arrows are two-way because the pipeline did not curate directions.

reaction | equation | compartment | EC | gene rule | PMID
10-Formyltetrahydrofolate:L-methionyl-tRNA N-formyltransferase | (6S)-5,6,7,8-tetrahydrofolate + N-formylmethionyl-tRNA(fMet) ⇌ 10-formyltetrahydrofolate(2-) + Met-tRNA(Met) | intracellular | 2.1.2.9 | IALB_2150 | -
L-Methionine:tRNAMet ligase (AMP-forming) | H(+) + diphosphate(3-) + AMP + Met-tRNA(Met) ⇌ ATP + L-methionine zwitterion + tRNA(Met) | intracellular | 6.1.1.10 | IALB_0460 | -
L-Cysteine:tRNA(Cys) ligase (AMP-forming) | H(+) + ATP + L-cysteine zwitterion + tRNA(Cys) ⇌ diphosphate(3-) + AMP + L-cysteinyl-tRNA(Cys) | intracellular | 6.1.1.16 | IALB_0477 | -
L-glutamate:tRNA(Glu) ligase (AMP-forming) | ATP + L-glutamate + tRNA(Glu) ⇌ diphosphate(3-) + AMP + L-glutamyl-tRNA(Glu) | intracellular | 6.1.1.17, 6.1.1.24 | IALB_1767 | -
Glu-tRNA(Gln):L-glutamine amido-ligase(ADP-forming) | H2O + ATP + L-glutamine zwitterion + L-glutamyl-tRNA(Glu) ⇌ 2 H(+) + ADP + L-glutamate + Gln-tRNA(Gln) + phosphate | intracellular | 6.3.5.7 | IALB_2044 or IALB_2099 or IALB_2230 | -
L-Glutamine:tRNA(Gln) ligase (AMP-forming) | H(+) + diphosphate(3-) + AMP + Gln-tRNA(Gln) ⇌ ATP + L-glutamine zwitterion + tRNA(Gln) | intracellular | 6.1.1.18 | IALB_1770 | -
Asp-tRNA(Asn):L-glutamine amido-ligase (ADP-forming) | H2O + ATP + L-glutamine zwitterion + L-aspartyl-tRNA(Asn) ⇌ 2 H(+) + ADP + L-glutamate + Asn-tRNA(Asn) + phosphate | intracellular | 6.3.5.6 | IALB_2044 or IALB_2099 or IALB_2230 | -
L-Asparagine:tRNA(Asn) ligase (AMP-forming) | H(+) + diphosphate(3-) + AMP + Asn-tRNA(Asn) ⇌ L-asparagine zwitterion + ATP + tRNA(Asn) | intracellular | 6.1.1.22 | IALB_1872 | -
L-Isoleucine:tRNA(Ile) ligase (AMP-forming) | H(+) + diphosphate(3-) + AMP + L-isoleucyl-tRNA(Ile) ⇌ L-isoleucine zwitterion + ATP + tRNA(Ile) | intracellular | 6.1.1.5 | IALB_0473 | -
L-Histidine:tRNA(His) ligase (AMP-forming) | H(+) + diphosphate(3-) + AMP + L-histidyl-tRNA(His) ⇌ L-histidine zwitterion + ATP + tRNA(His) | intracellular | 6.1.1.21 | IALB_0873 | -
L-Phenylalanine:tRNA(Ala) ligase (AMP-forming) | H(+) + diphosphate(3-) + AMP + L-phenylalanyl-tRNA(Phe) ⇌ ATP + tRNA(Phe) + L-phenylalanine | intracellular | 6.1.1.20 | IALB_1439 or IALB_1440 | -
L-Arginine:tRNA(Arg) ligase (AMP-forming) | 2 H(+) + diphosphate(3-) + AMP + Arg-tRNA(Arg) ⇌ ATP + L-argininium(1+) + tRNA(Arg) | intracellular | 6.1.1.19 | IALB_2384 | -
glycine:tRNA(Gly) ligase (AMP-forming) | H(+) + diphosphate(3-) + AMP + glycyl-tRNA(Gly) ⇌ glycine + ATP + tRNA(Gly) | intracellular | 6.1.1.14 | IALB_2612 | -
L-Aspartate:tRNA(Asp) ligase (AMP-forming) | ATP + L-aspartate(1-) + tRNA(Asp) ⇌ diphosphate(3-) + AMP + L-aspartyl-tRNA(Asn) | intracellular | 6.1.1.12, 6.1.1.23 | IALB_0549 | -
L-Serine:tRNA(Ser) ligase (AMP-forming) | H(+) + diphosphate(3-) + AMP + L-seryl-tRNA(Ser) ⇌ ATP + L-serine + tRNA(Ser) | intracellular | 6.1.1.11 | IALB_2642 | -
L-serine:tRNASec ligase (AMP-forming) | H(+) + ATP + L-serine + tRNA(Sec) ⇌ diphosphate(3-) + AMP + L-seryl-tRNA(Sec) | intracellular | 6.1.1.11 | IALB_2642 | -
L-Valine:tRNAVal ligase (AMP-forming) | H(+) + diphosphate(3-) + AMP + L-valyl-tRNA(Val) ⇌ L-valine zwitterion + ATP + tRNA(Val) | intracellular | 6.1.1.9 | IALB_0163 | -
L-Alanine:tRNA(Ala) ligase (AMP-forming) | H(+) + diphosphate(3-) + AMP + Ala-tRNA(Ala) ⇌ ATP + L-alanine zwitterion + tRNA(Ala) | intracellular | 6.1.1.7 | IALB_0035 | -
L-Lysine:tRNALys ligase (AMP-forming) | H(+) + ATP + L-lysinium(1+) + MNXM95609 ⇌ diphosphate(3-) + AMP + L-lysyl-tRNA(Lys) | intracellular | 6.1.1.6 | IALB_1561 | -
L-Leucine:tRNA(Leu) ligase (AMP-forming) | H(+) + diphosphate(3-) + AMP + Leu-tRNA(Leu) ⇌ L-leucine zwitterion + ATP + tRNA(Leu) | intracellular | 6.1.1.4 | IALB_2645 | -
L-Threonine:tRNA(Thr) ligase (AMP-forming) | H(+) + diphosphate(3-) + AMP + L-threonyl-tRNA(Thr) ⇌ L-threonine zwitterion + ATP + tRNA(Thr) | intracellular | 6.1.1.3 | IALB_1435 | -
L-Tryptophan -tRNA(Trp) ligase (AMP-forming) | H(+) + diphosphate(3-) + AMP + L-tryptophyl-tRNA(Trp) ⇌ ATP + tRNA(Trp) + L-tryptophan zwitterion | intracellular | 6.1.1.2 | IALB_1556 | -
L-Tyrosine:tRNA(Tyr) ligase (AMP-forming) | H(+) + diphosphate(3-) + AMP + L-tyrosyl-tRNA(Tyr) ⇌ ATP + L-tyrosine zwitterion + tRNA(Tyr) | intracellular | 6.1.1.1 | IALB_1745 | -
L-proline:tRNA(Pro) ligase (AMP-forming) | H(+) + diphosphate(3-) + AMP + L-prolyl-tRNA(Pro) ⇌ L-proline + ATP + tRNA(Pro) | intracellular | 6.1.1.15 | IALB_3162 | -